Unassigned in Roseburia inulinivorans DSM 16841
Subsystem of AGORA2 Roseburia inulinivorans DSM 16841, a genome-scale metabolic model of Roseburia inulinivorans DSM 16841, version 2.01. It holds 4 reactions and 5 genes.

1. Oxaloacetate Decarboxylase, EC 1.1.1.38, 1.1.1.40, 4.1.1.-, 4.1.1.3
   H+ + Oxaloacetate -> CO2 + Pyruvate  (cytosol)
   Genes: 622312.4.peg.445 and 622312.4.peg.446

2. ATP:(R)-Glycerate 3-Phosphotransferase Ec:2.7.1.31
   ATP + D-glycerate -> 3-Phospho-D-glycerate + ADP + H+  (cytosol)
   Genes: 622312.4.peg.784

3. Isocitrate:NADP+ Oxidoreductase (Decarboxylating) Ec:1.1.1.42
   Isocitrate + NADP+ <-> oxalatosuccinate(3-) + H+ + NADPH  (cytosol)
   Genes: 622312.4.peg.3401 and 622312.4.peg.3402

4. Oxalosuccinate:NADP+ Oxidoreductase (Decarboxylating) Ec:1.1.1.42
   oxalatosuccinate(3-) + H+ -> 2-Oxoglutarate + CO2  (cytosol)
   Genes: 622312.4.peg.3401 and 622312.4.peg.3402